One subsystem of SRR9206439.asm1 (Gibbons-Lab/2021_microbiome_course_data), a genome-scale metabolic model of an organism or community that the file does not name: 40 reactions and 7 genes.
The model file names no subsystems; reactions are grouped by the subsystem or pathway that their identifiers have in BiGG, VMH, KEGG or MetaCyc, so a group may be only a fragment of its pathway.

1. 1,4-alpha-D-glucan transport via diffusion (extracellular to periplasm) irreversible, EC 2.4.1.161
   1,4-alpha-D-glucan [extracellular space] -> 1,4-alpha-D-glucan [periplasm]

2. 2 5 diketo D gluconate transport via diffusion  extracellular to periplasm
   2,5-diketo-D-gluconate [extracellular space] <-> 2,5-diketo-D-gluconate [periplasm]

3. Ketogluconate transport via diffusion  extracellular to periplasm
   2-Dehydro-D-gluconate [extracellular space] <-> 2-Dehydro-D-gluconate [periplasm]

4. 4 Oxopentanoate transport via diffusion
   4 Oxopentanoate [extracellular space] <-> 4 Oxopentanoate [periplasm]

5. Ampicilin transport  extracellular
   Ampicillin [extracellular space] <-> Ampicillin [periplasm]

6. L Carnosine transport via diffusion  extracellular to periplasm
   L-Carnosine [extracellular space] <-> L-Carnosine [periplasm]

7. Chloramphenicol transport via TolC system
   Chloramphenicol [periplasm] + H+ [periplasm] -> Chloramphenicol [extracellular space] + H+ [cytosol]
   Genes: k141_33_8 or (k141_100_76 and k141_24_23) or (k141_100_76 and k141_24_23 and k141_24_24)

8. Co transport via diffusion (extracellular to periplasm)
   Carbon monoxide [extracellular space] <-> Carbon monoxide [periplasm]
   Genes: none (spontaneous)

9. Doxorubicin transport via TolC system
   Doxorubicin [periplasm] + H+ [periplasm] -> Doxorubicin [extracellular space] + H+ [cytosol]
   Genes: k141_100_76 and k141_24_23

10. Ferric-dicitrate transport via ton system (extracellular)
   Fe(III)dicitrate [extracellular space] + H+ [periplasm] -> Fe(III)dicitrate [periplasm] + H+ [cytosol]
   Genes: k141_10_11

11. Fe-enterobactin transport via ton system (extracellular)
   Fe-enterobactin [extracellular space] + H+ [periplasm] -> Fe-enterobactin [periplasm] + H+ [cytosol]
   Genes: k141_10_18

12. Fusidic acid transport via TolC system
   Fusidic acid [periplasm] + H+ [periplasm] -> Fusidic acid [extracellular space] + H+ [cytosol]
   Genes: k141_100_76 and k141_24_23

13. Bicarbonate transport via diffusion (extracellular to periplasm)
   Bicarbonate [extracellular space] <-> Bicarbonate [periplasm]

14. Heptanoate transport via diffusion  extracellular to periplasm
   Heptanoate [extracellular space] -> Heptanoate [periplasm]

15. MaltoseMaltotriose transport via diffusion (extracellular to periplasm) irreversible
   Maltose [extracellular space] -> Maltose [periplasm]

16. M xylene  outer membrane porin transport
   M-Xylene [extracellular space] <-> M-Xylene [periplasm]

17. Nitrogen exchange, diffusion (extra-organism to periplasm)
   Nitrogen [extracellular space] <-> Nitrogen [periplasm]

18. 1  Phenyldecanoic acid transport via diffusion  extracellular to periplasm
   10 Phenyldecanoic acid [extracellular space] -> 10 Phenyldecanoic acid [periplasm]

19. 7 Phenylheptanoic acid transport via diffusion  extracellular to periplasm
   7 Phenylheptanoic acid [extracellular space] -> 7 Phenylheptanoic acid [periplasm]

20. 6 Phenylhexanoic transport via diffusion  extracellular to periplasm
   6 Phenylhexanoic acid [extracellular space] -> 6 Phenylhexanoic acid [periplasm]

21. 9 Phenylnonanoic acid transport via diffusion  extracellular to periplasm
   9 Phenylnonanoic acid [extracellular space] -> 9 Phenylnonanoic acid [periplasm]

22. 8 Phenyloctanoic acid transport via diffusion  extracellular to periplasm
   8 Phenyloctanoic acid [extracellular space] -> 8 Phenyloctanoic acid [periplasm]

23. 5 Phenylvaleric acid transport via diffusion  extracellular to periplasm
   5 phenylvaleric acid [extracellular space] -> 5 phenylvaleric acid [periplasm]

24. Pentanoate transport via diffusion (extracellular to periplasm)
   Pentanoate [extracellular space] <-> Pentanoate [periplasm]

25. P xylene  outer membrane porin transport
   P-methyltoluene [extracellular space] <-> P-methyltoluene [periplasm]

26. R 3 Hydroxyphenyl acid transport diffusion C100  extracellularperiplasm
   3 Hydroxy 10 phenyldecanoic acid [periplasm] <-> 3 Hydroxy 10 phenyldecanoic acid [extracellular space]

27. R 3 Hydroxyphenyl acid transport diffusion C50  extracellularperiplasm
   3 Hydroxy 5 phenylpentanoic acic [periplasm] <-> 3 Hydroxy 5 phenylpentanoic acic [extracellular space]

28. R 3 Hydroxyphenyl acid transport diffusion C60  extracellularperiplasm
   3 Hydroxy 6 phenylhexanoic acid [periplasm] <-> 3 Hydroxy 6 phenylhexanoic acid [extracellular space]

29. R 3 Hydroxyphenyl acid transport diffusion C70  extracellularperiplasm
   3 Hydroxy 7 phenylheptanoic acid [periplasm] <-> 3 Hydroxy 7 phenylheptanoic acid [extracellular space]

30. R 3 Hydroxyphenyl acid transport diffusion C80  extracellularperiplasm
   3 Hydroxy 8 phenyloctanoic acid [periplasm] <-> 3 Hydroxy 8 phenyloctanoic acid [extracellular space]

31. R 3 Hydroxyphenyl acid transport diffusion C90  extracellularperiplasm
   3 Hydroxy 9 phenylnonanoic acid [periplasm] <-> 3 Hydroxy 9 phenylnonanoic acid [extracellular space]

32. Salmochelin S4 Fe III transport via ton system extracellular
   H+ [periplasm] + Salmochelin-S4-Fe-III [extracellular space] -> H+ [cytosol] + Salmochelin-S4-Fe-III [periplasm]
   Genes: k141_10_11

33. Siroheme ton dependend transport system  extracellular to periplasm
   H+ [periplasm] + Siroheme [extracellular space] -> H+ [cytosol] + Siroheme [periplasm]
   Genes: k141_31_79

34. Trinitrotoluene transport via diffusion  extracellular to periplasm  irreversible
   2 4 6 Trinitrotoluene [extracellular space] -> 2 4 6 Trinitrotoluene [periplasm]

35. Toluene  outer membrane porin transport
   Toluene [extracellular space] <-> Toluene [periplasm]

36. Tetracycline transport via TolC system
   H+ [periplasm] + Tetracycline [periplasm] -> H+ [cytosol] + Tetracycline [extracellular space]
   Genes: k141_33_8 or (k141_100_76 and k141_24_23) or (k141_100_76 and k141_24_23 and k141_24_24)

37. Novobiocin transport via diffusion (extracellular to periplasm)
   Novobiocin [extracellular space] <-> Novobiocin [periplasm]
   Genes: none (spontaneous)

38. Novobiocin transport via TolC system
   H+ [periplasm] + Novobiocin [periplasm] -> H+ [cytosol] + Novobiocin [extracellular space]
   Genes: k141_100_76 and k141_24_23

39. Protoheme transport irreversible out via diffusion (periplasm to extracellular)
   Protoheme [periplasm] -> Protoheme [extracellular space]

40. Heme ton dependend transport system  extracellular to periplasm
   H+ [periplasm] + Protoheme [extracellular space] -> H+ [cytosol] + Protoheme [periplasm]
   Genes: k141_31_79

Subsystem: Transport, Outer Membrane